One subsystem of AGORA2 Streptococcus agalactiae GB00986, a genome-scale metabolic model of Streptococcus agalactiae GB00986, version 2.01: 7 reactions and 11 genes.

reaction | equation | compartment | EC | gene rule | PMID
Aminobutyraldehyde Dehydrogenase | 4-Aminobutanal + H2O + NAD+ => 4-Aminobutanoate + 2 H+ + NADH | cytosol | 1.2.1.-, 1.2.1.19, 1.2.1.3 | WP_000323650.1 or (WP_000542453.1 or SAG0376_RS111390) | -
4-Aminobutyraldehyde:nad[c]+ oxidoreductase | 4-Aminobutanal + H2O + NADP+ <=> 4-Aminobutanoate + 2 H+ + NADPH | cytosol | 1.2.1.3 | WP_000323650.1 | -
beta-Alanyl-CoA cmmonia-lyase | beta-Alanyl-CoA <=> H+ + Ammonium + acryloyl-CoA(4-) | cytosol | - | WP_000164573.1 or SAG0376_RS118510 | -
beta-Alanyl-N(pai)-methyl-L-histidine hydrolase | Anserine + H2O <=> 3-Methylhistidine + beta-alanine | cytosol | - | SAG0376_RS112925 | -
N-(D-1-carboxyethyl)-beta-alanine:NAD+ oxidoreductase(beta-alanine-forming) | beta-Alanopine + H2O + NAD+ <=> beta-alanine + H+ + NADH + Pyruvate | cytosol | - | WP_000358407.1 or SAG0376_RS119305 or QOR44_RS06445 | -
N-Acetyl-beta-alanine amidohydrolase | H2O + N-Acetyl-beta-alanine <=> Acetate + beta-alanine | cytosol | - | SAG0376_RS116035 or nagA | -
Beta-Aminopropion Aldehyde:NAD+ Oxidoreductase | beta-Aminopropion aldehyde + H2O + NAD+ => beta-alanine + 2 H+ + NADH | cytosol | - | WP_000323650.1 | -

Subsystem: Beta-alanine metabolism